Cardiolipin Biosynthesis CL(13:0/13:0/i-15:0/a-25:0) (SMP0665889)

Organism: Rattus norvegicus
Category: Metabolite Pathway / Metabolic
Propagated by homology from SMP0225388

Description
Cardiolipin (CL) is an important component of the inner mitochondrial membrane where it constitutes about 20% of the total lipid composition. It is essential for the optimal function of numerous enzymes that are involved in mitochondrial energy metabolism (Wikipedia). Cardiolipin biosynthesis occurs mainly in the mitochondria, but there also exists an alternative synthesis route for CDP-diacylglycerol that takes place in the endoplasmic reticulum. This second route may supplement this pathway. All membrane-localized enzymes are coloured dark green in the image. First, dihydroxyacetone phosphate (or glycerone phosphate) from glycolysis is used by the cytosolic enzyme glycerol-3-phosphate dehydrogenase [NAD(+)] to synthesize sn-glycerol 3-phosphate. Second, the mitochondrial outer membrane enzyme glycerol-3-phosphate acyltransferase esterifies an acyl-group to the sn-1 position of sn-glycerol 3-phosphate to form 1-acyl-sn-glycerol 3-phosphate (lysophosphatidic acid or LPA). Third, the enzyme 1-acyl-sn-glycerol-3-phosphate acyltransferase converts LPA into phosphatidic acid (PA or 1,2-diacyl-sn-glycerol 3-phosphate) by esterifying an acyl-group to the sn-2 position of the glycerol backbone. PA is then transferred to the inner mitochondrial membrane to continue cardiolipin synthesis. Fourth, magnesium-dependent phosphatidate cytidylyltransferase catalyzes the conversion of PA into CDP-diacylglycerol. Fifth, CDP-diacylglycerol--glycerol-3-phosphate 3-phosphatidyltransferase synthesizes phosphatidylglycerophosphate (PGP). Sixth, phosphatidylglycerophosphatase and protein-tyrosine phosphatase dephosphorylates PGP to form phosphatidylglycerol (PG). Last, cardiolipin synthase catalyzes the synthesis of cardiolipin by transferring a phosphatidyl group from a second CDP-diacylglycerol to PG. It requires a divalent metal cation cofactor.

References
PMID 15057822, PMID 22673903, PMID 15489334, PMID 15632090